One subsystem of AGORA2 Escherichia coli HM65, a genome-scale metabolic model of Escherichia coli HM65, version 2.01: 13 reactions and 11 genes.

- H2O + 1-phosphatidyl-1D-myo-inositol 3,4-bisphosphate(5-) → 1-phosphatidyl-1D-myo-inositol 3-phosphate(3-) + phosphate in the cytosol. 1-Phosphatidyl-1D-Myo-Inositol-3, 4-Bisphosphate 4-Phosphohydrolase (EC 3.1.3.66), encoded by HM65_RS17010.
- H2O + 1-phosphatidyl-1D-myo-inositol 3,4-bisphosphate(5-) → 1-phosphatidyl-1D-myo-inositol 4-phosphate(3-) + phosphate in the cytosol. Phosphatidylinositol-3, 4, 5-Trisphosphate 3-Phosphatase (EC 3.1.3.67), encoded by WP_000106820.1.
- ATP + 1-phosphatidyl-1D-myo-inositol 4-phosphate(3-) ⇌ ADP + H+ + phosphatidylinositol 4,5-bisphosphate in the cytosol. ATP:1-phosphatidyl-1D-myo-inositol-4-phosphate 5-phosphotransferase, encoded by WP_000193393.1 or WP_000818618.1.
- H2O + 1-phosphatidyl-1D-myo-inositol 3,4,5-trisphosphate(7-) ⇌ phosphatidylinositol 4,5-bisphosphate + phosphate in the cytosol. Phosphatidylinositol-3,4,5-trisphosphate 3-phosphohydrolase, encoded by WP_000491481.1.
- H2O + 1D-myo-Inositol 1,3-bisphosphate → 1D-myo-inositol 1-phosphate(2-) + phosphate in the cytosol. Inositol-1, 3-Bisphosphate 3-Phosphatase (EC 3.1.3.64), encoded by WP_000106820.1.
- H2O + 1D-myo-inositol 1-phosphate(2-) → myo-inositol + phosphate in the cytosol. Myo-Inositol 1-Phosphatase (EC 3.1.3.25), encoded by HM65_RS05485.
- ATP + 1D-myo-inositol 1,4,5-trisphosphate(6-) → ADP + H+ + 1D-myo-inositol 1,3,4,5-tetrakisphosphate(8-) in the cytosol. Inositol-1, 4, 5-Trisphosphate 3-Kinase, encoded by WP_000570557.1 or HM65_RS03445.
- H2O + 1D-myo-inositol 1,3,4,5-tetrakisphosphate(8-) → 1D-myo-inositol 1,3,4-trisphosphate(6-) + phosphate in the cytosol. Inositol-1, 3, 4, 5-Trisphosphate 5-Phosphatase, encoded by WP_000589432.1.
- H2O + 1D-myo-inositol 1,4,5-trisphosphate(6-) → (1R,2R,3R,4R,5R,6S)-2,3,5,6-tetrahydroxy-4-(phosphonatooxy)cyclohexyl phosphate + phosphate in the cytosol. Inositol-1, 4, 5-Trisphosphate 5-Phosphatase, encoded by WP_000589432.1.
- H2O + 1D-myo-Inositol 3,4-bisphosphate → 1D-myo-inositol 3-phosphate(2-) + phosphate in the cytosol. Inositol-3, 4-Bisphosphate 4-Phosphatase (EC 3.1.3.66), encoded by HM65_RS17010.
- H2O + 1D-myo-inositol 3-phosphate(2-) → myo-inositol + phosphate in the cytosol. Myo-Inositol 3-Phosphatase (EC 3.1.3.25), encoded by HM65_RS05485.
- H2O + 1D-myo-inositol 4-phosphate(2-) → myo-inositol + phosphate in the cytosol. Myo-Inositol 4-Phosphatase (EC 3.1.3.25), encoded by HM65_RS05485.
- H2O + myo-inositol hexakisphosphate(12-) ⇌ myo-inositol 1,3,4,5,6-pentakisphosphate(10-) + phosphate in the cytosol. myo-Inositol-hexakisphosphate 6-phosphohydrolase, encoded by WP_001132964.1 or HM65_RS10895.

Subsystem: Inositol phosphate metabolism